Gut microbiome atlas model msp_0345: Pyruvate metabolism
Organism: Faecalibacterium prausnitzii 8 (metagenomic species pangenome msp_0345)
8 reactions.
The model file names no subsystems; reactions are grouped by the subsystem or pathway that their identifiers have in BiGG, VMH, KEGG or MetaCyc, so a group may be only a fragment of its pathway.

1. (S)-Malate:NADP+ oxidoreductase(oxaloacetate-decarboxylating) (rxn00159), EC 1.1.1.38, 1.1.1.39, 1.1.1.40, 4.1.1.3
   NAD + L-Malate <-> NADH + CO2 + Pyruvate  (cytosol)

2. ATP:pyruvate,water phosphotransferase (rxn00147), EC 2.7.9.2
   H2O + ATP + Pyruvate -> Phosphate + AMP + Phosphoenolpyruvate + H+  (cytosol)

3. ATP:pyruvate,orthophosphate phosphotransferase (rxn00151), EC 2.7.9.1
   PPi + AMP + Phosphoenolpyruvate -> ATP + Phosphate + Pyruvate + H+  (cytosol)

4. Acetyl-CoA:formate C-acetyltransferase (rxn00157), EC 2.3.1.54
   CoA + Pyruvate -> Acetyl-CoA + Formate  (cytosol)

5. (S)-Malate:NADP+ oxidoreductase(oxaloacetate-decarboxylating) (rxn00161), EC 1.1.1.38, 1.1.1.39, 1.1.1.40, 4.1.1.3
   NADP + L-Malate <-> NADPH + CO2 + Pyruvate  (cytosol)

6. NTP:pyruvate O2-phosphotransferase (rxn01667), EC 2.7.1.40
   Phosphoenolpyruvate + NDP -> Pyruvate + NTP  (cytosol)

7. Oxaloacetate carboxy-lyase (rxn00162), EC 4.1.1.3
   Oxaloacetate + H+ -> CO2 + Pyruvate  (cytosol)

8. S-(2-Hydroxyacyl)glutathione hydrolase (rxn01274), EC 3.1.2.6
   H2O + (R)-S-Lactoylglutathione -> GSH + H+ + D-Lactate  (cytosol)